One subsystem of AGORA2 Escherichia coli KTE113, a genome-scale metabolic model of Escherichia coli KTE113, version 2.01: 3 reactions and 4 genes.

1. 2-Isopentenyl-diphosphate:ATP delta2-isopentenyltransferase
   ATP + Dimethylallyl diphosphate + H+ ⇌ Isopentenyladenosine-5-triphosphate + Diphosphate  (cytosol)
   Genes: WIE_RS05970 or WP_000764750.1

2. O-Acetyl-L-serine acetate-lyase (adding N6-substituted adenine)
   O-Acetyl-L-serine + trans-Zeatin ⇌ Acetate + H+ + Lupinate  (cytosol)
   Genes: WP_001109185.1 or WP_001082216.1

3. 2-Isopentenyl-diphosphate:ADP delta2-isopentenyltransferase
   ADP + Dimethylallyl diphosphate + H+ ⇌ Isopnetenyladenosine-5-diphosphate + Diphosphate  (cytosol)
   Genes: WIE_RS05970 or WP_000764750.1

Subsystem: Zeatin biosynthesis